AGORA2 Escherichia coli KTE42: Vitamin B6 metabolism
Organism: Escherichia coli KTE42
15 reactions and 26 genes.

reaction | equation | compartment | EC | gene rule | PMID
Erythrose 4-phosphate dehydrogenase | D-Erythrose 4-phosphate + Water + Nicotinamide adenine dinucleotide <-> 4-Phospho-D-erythronate + 2 proton + Nicotinamide adenine dinucleotide - reduced | cytosol | 1.2.1.72 | (WGE_RS11990 or WGE_RS11995 or WGE_RS10055 or WGE_RS12000) or (WGE_RS04575 or WP_000218480.1 or WP_001581447.1) | -
Erythronate 4-phosphate (4per) dehydrogenase | 4-Phospho-D-erythronate + Nicotinamide adenine dinucleotide <-> proton + Nicotinamide adenine dinucleotide - reduced + 2-Oxo-3-hydroxy-4-phosphobutanoate | cytosol | 1.1.1.290 | 1169359.3.1085_4.peg or 1169359.3.3187_3.peg | -
O-Phospho-4-hydroxy-L-threonine:2-oxoglutarate aminotransferase | L-glutamate + 2-Oxo-3-hydroxy-4-phosphobutanoate <-> 2-Oxoglutarate + O-Phospho-4-hydroxy-L-threonine | cytosol | 2.6.1.52 | 1169359.3.1704.peg | -
4-Hydroxy-L-threonine synthase | Water + O-Phospho-4-hydroxy-L-threonine -> 4-Hydroxy-L-threonine + hydrogenphosphate | cytosol | 4.2.3.1 | WGE_RS18805 or WP_000781063.1 | -
NAD-dependent threonine 4-phosphate dehydrogenase | Nicotinamide adenine dinucleotide + O-Phospho-4-hydroxy-L-threonine <-> 2-Amino-3-oxo-4-phosphonooxybutyrate + proton + Nicotinamide adenine dinucleotide - reduced | cytosol | 1.1.1.262 | 1169359.3.794_6.peg | -
4-hydroxythreonine-4-phosphate dehydrogenase | 2-Amino-3-oxo-4-phosphonooxybutyrate + proton -> 3-Amino-2-oxopropyl phosphate + Carbon dioxide | cytosol | 1.1.1.262 | WGE_RS18565 or WP_000241277.1 | -
pyridoxine 5-phosphate synthase | 3-Amino-2-oxopropyl phosphate + 1-deoxy-D-xylulose 5-phosphate -> 2 Water + proton + Pyridoxine 5-phosphate + hydrogenphosphate | cytosol | 2.6.99.2 | 1169359.3.3411.peg | -
Pyridoxine 5-Phosphate Oxidase | O2 + Pyridoxine 5-phosphate -> Hydrogen peroxide + Pyridoxal 5-phosphate | cytosol | 1.4.3.5 | 1169359.3.2450.peg | -
Pyridoxal 5-Phosphate Phosphatase | Water + Pyridoxal 5-phosphate -> hydrogenphosphate + Pyridoxal | cytosol | 3.1.3.74 | 1169359.3.1558_16.peg | -
Pyridoxal Kinase | ATP + Pyridoxal -> ADP + proton + Pyridoxal 5-phosphate | cytosol | 2.7.1.35 | 1169359.3.2448_11.peg or 1169359.3.3266_11.peg | -
pyridoxine 5-phosphate oxidase (anaerboic | Nicotinamide adenine dinucleotide + Pyridoxine 5-phosphate -> proton + Nicotinamide adenine dinucleotide - reduced + Pyridoxal 5-phosphate | cytosol | 1.4.3.5 | - | -
4-(phosphonooxy)threonine:NAD oxidoreductase | Nicotinamide adenine dinucleotide + O-Phospho-4-hydroxy-L-threonine <-> 3-Amino-2-oxopropyl phosphate + Carbon dioxide + Nicotinamide adenine dinucleotide - reduced | cytosol | - | WGE_RS18565 or WP_000241277.1 | -
Pyridoxamine Kinase | ATP + Pyridoxamine -> ADP + proton + Pyridoxamine 5-phosphate | cytosol | 2.7.1.35 | (WGE_RS10765 or WP_000789751.1 or WGE_RS07000) or (WGE_RS18810 or WP_000241660.1) | -
Pyridoxamine 5-Phosphate Oxidase | Water + O2 + Pyridoxamine 5-phosphate -> Hydrogen peroxide + Ammonium + Pyridoxal 5-phosphate | cytosol | 1.4.3.5 | WGE_RS10755 | -
Pyridoxine Kinase | ATP + Pyridoxine -> ADP + proton + Pyridoxine 5-phosphate | cytosol | 2.7.1.35 | (WP_000789751.1 or WGE_RS10765 or WGE_RS07000) or (WGE_RS18810 or WP_000241660.1) | -